Purine catabolism in Acinetobacter baumannii ABNIH14
Subsystem of AGORA2 Acinetobacter baumannii ABNIH14, a genome-scale metabolic model of Acinetobacter baumannii ABNIH14, version 2.01. It holds 13 reactions and 13 genes.

1. 5aizc decarboxylase (5AIZCDC), EC 4.1.1.21
   5-amino-1-(5-phospho-D-ribosyl)imidazole-4-carboxylate + proton -> 5-amino-1-(5-phospho-D-ribosyl)imidazole + Carbon dioxide  (cytosol)
   Genes: (ABNIH14_RS36970 and ABNIH14_RS36965) or ABNIH14_RS36970 or ABNIH14_RS36965

2. Adenosine Deaminase (ADA), EC 3.5.4.4
   Adenosine + Water + proton -> Inosine + Ammonium  (cytosol)
   Genes: ABNIH14_RS27985 or ABNIH14_RS35955

3. Purine-Nucleoside Phosphorylase (Inosine) (PUNP5), EC 2.4.2.1, 2.4.2.15
   Inosine + hydrogenphosphate <-> Hypoxanthine + alpha-D-Ribose 1-phosphate  (cytosol)
   Genes: ABNIH14_RS30640

4. Purine-Nucleoside Phosphorylase (Deoxyinosine) (PUNP6), EC 2.4.2.1, 2.4.2.4
   Deoxyinosine + hydrogenphosphate <-> 2-Deoxy-D-ribose 1-phosphate + Hypoxanthine  (cytosol)
   Genes: ABNIH14_RS30640

5. Purine-Nucleoside Phosphorylase (Deoxyadenosine) (PUNP2), EC 2.4.2.1
   2-deoxyadenosine + hydrogenphosphate <-> 2-Deoxy-D-ribose 1-phosphate + Adenine  (cytosol)
   Genes: ABNIH14_RS30640

6. Purine-Nucleoside Phosphorylase (Deoxyguanosine) (PUNP4), EC 2.4.2.1, 2.4.2.4
   Deoxyguanosine + hydrogenphosphate <-> 2-Deoxy-D-ribose 1-phosphate + Guanine  (cytosol)
   Genes: ABNIH14_RS30640

7. Guanine Deaminase (GUAD), EC 3.5.4.3
   Guanine + Water + proton -> Ammonium + Xanthine  (cytosol)
   Genes: ABNIH14_RS36920

8. xanthine phosphoribosyltransferase (XPPT), EC 2.4.2.22, 2.4.2.8
   5-Phospho-alpha-D-ribose 1-diphosphate + Xanthine -> Diphosphate + Xanthosine 5-phosphate  (cytosol)
   Genes: ABNIH14_RS33570 or ABNIH14_RS34900

9. Xanthine:NAD+ Oxidoreductase (r0502), EC 1.17.1.4
   Water + Nicotinamide adenine dinucleotide + Xanthine -> proton + Nicotinamide adenine dinucleotide - reduced + Urate  (cytosol)
   Genes: ABNIH14_RS33895 and ABNIH14_RS33895 and ABNIH14_RS33890

10. Purine-Nucleoside Phosphorylase (Guanosine) (PUNP3), EC 2.4.2.1, 2.4.2.15
   Guanosine + hydrogenphosphate <-> Guanine + alpha-D-Ribose 1-phosphate  (cytosol)
   Genes: ABNIH14_RS30640

11. Allantoate amidinohydrolase (ALLTAH), EC 3.5.3.4
   allantoate + Water <-> (-)-Ureidoglycolate + Urea  (cytosol)
   Genes: ABNIH14_RS25140

12. (S)(+)-Allantoin racemase (ALLTNR)
   Allantoin <-> (R)-Allantoin  (cytosol)
   Genes: ABNIH14_RS32825

13. 5-Nucleotidase (IMP) (NTD11), EC 3.1.3.5, 3.1.3.99
   Water + IMP -> Inosine + hydrogenphosphate  (cytosol)
   Genes: ABNIH14_RS37725